Arginine and proline metabolism in Neisseria gonorrhoeae NCCP11945
Subsystem of 521006.8 (emmamglass/Bacterial_Pathogens_GENRE_Database), a genome-scale metabolic model of Neisseria gonorrhoeae NCCP11945. It holds 25 reactions and 21 genes.
The model file names no subsystems; reactions are grouped by the subsystem or pathway that their identifiers have in BiGG, VMH, KEGG or MetaCyc, so a group may be only a fragment of its pathway.
Gene identifiers with a prefix, such as ndp:E2C04_14660, appear to be sequence matches in KEGG and can belong to other species.

reaction | equation | compartment | EC | gene rule | PMID
Urea-1-carboxylate amidohydrolase | Allophanate + H2O + 3 H+ => 2 CO2 + 2 NH3 | cytosol | 3.5.1.54 | ndp:E2C04_14660 | -
rxn05124 | gamma-L-Glutamylputrescine + H2O + O2 => gamma-glutamyl-gamma-butyraldehyde + NH3 + H2O2 | cytosol | 1.4.3.-, 1.4.3.M3 | ngk:NGK_0325 | -
HPROa | trans-4-Hydroxy-L-proline + NAD <=> 3-Hydroxy-L-1-pyrroline-5-carboxylate + NADH + 2 H+ | cytosol | 1.5.1.2 | ngo:NGO1905 | -
L-hydroxyproline dehydrogenase (NADP) | NADP + trans-4-Hydroxy-L-proline <=> NADPH + 2 H+ + 3-Hydroxy-L-1-pyrroline-5-carboxylate | cytosol | 1.5.1.2 | ngo:NGO1905 | -
L-erythro-4-Hydroxyglutamate:NAD+ oxidoreductase | 4-Hydroxy-L-glutamate + NADH + 2 H+ <=> L-4-Hydroxyglutamatesemialdehyde + H2O + NAD | cytosol | 1.5.1.12, 1.5.99.8 | ngk:NGK_1846 | -
ARGDC | L-Arginine + H+ <=> Agmatine + CO2 | cytosol | 4.1.1.19 | ngo:NGO1487 | -
Agmatinase | H2O + Agmatine => Urea + Putrescine | cytosol | 3.5.3.11 | ngo:NGO1486 | -
Creatinine iminohydrolase | Creatinine + H2O + H+ <=> N-Methylhydantoin + NH3 | cytosol | 3.5.4.1, 3.5.4.21 | nma:NMA1129 | -
4-Guanidinobutanamide amidohydrolase | 4-Guanidinobutanamide + H2O => 4-Guanidinobutanoate + NH3 | cytosol | 3.5.1.4 | vei:Veis_0353 | -
L-erythro-4-Hydroxyglutamate:2-oxoglutarate aminotransferase | 2-Oxoglutarate + (2S,4R)-2-amino-4-hydroxypentanedioate <=> (2R)-2-hydroxy-4-oxopentanedioate + L-Glutamate | cytosol | 2.6.1.1, 2.6.1.23 | ngk:NGK_1713 | -
Amino-Acid N-Acetyltransferase | Acetyl-CoA + L-Glutamate => N-Acetyl-L-glutamate + CoA + H+ | cytosol | 2.3.1.1 | ngk:NGK_0035 or ngk:NGK_1981 or pmx:PERMA_1160 | -
ACETYLGLUTKIN-RXN | ATP + N-Acetyl-L-glutamate <=> ADP + n-acetylglutamyl-phosphate | cytosol | 2.7.2.8 | ngk:NGK_0964 | -
N-Acetyl-G-Glutamyl-Phosphate Reductase, Irreversible, Mitochondrial | n-acetylglutamyl-phosphate + NADPH + H+ <=> 2-Acetamido-5-oxopentanoate + NADP + Phosphate | cytosol | 1.2.1.38 | ngk:NGK_0164 | -
2-N-acetyl-L-ornithine:2-oxoglutarate 5-aminotransferase | 2-Oxoglutarate + N-Acetylornithine <=> L-Glutamate + 2-Acetamido-5-oxopentanoate | cytosol | 2.6.1.11 | ngo:NGO0646 | -
ATP-L-glutamate 5-phosphotransferase | ATP + L-Glutamate <=> ADP + L-Glutamyl 5-phosphate | cytosol | 2.7.2.11 | ngk:NGK_0957 or ngk:NGK_0958 | -
Glutamate-5-Semialdehyde Dehydrogenase, Glyoxysome | L-Glutamyl 5-phosphate + NADPH + H+ => L-Glutamate5-semialdehyde + NADP + Phosphate | cytosol | 1.2.1.41 | ngo:NGO0850 | -
L-Glutamate 5-semialdehyde:NAD+ oxidoreductase | H2O + NAD + L-Glutamate5-semialdehyde <=> NADH + L-Glutamate + 2 H+ | cytosol | 1.2.1.88, 1.5.1.12 | ngk:NGK_1846 | -
2-N-acetyl-L-ornithine:L-glutamate N-acetyltransferase | N-Acetylornithine + L-Glutamate <=> Ornithine + N-Acetyl-L-glutamate | cytosol | 2.3.1.35 | ngk:NGK_1981 | -
L-Ornithine Ammonia-Lyase (Cyclizing; L-Proline-Forming) | Ornithine => L-Proline + NH3 | cytosol | 4.3.1.12 | lib:E4T55_13080 | -
1-pyrroline-5-carboxylate reductase | L-Proline + NADP <=> 1-Pyrroline-5-carboxylate + NADPH + 2 H+ | cytosol | 1.5.1.2 | ngo:NGO1905 | -
1-pyrroline-5-carboxylate reductase | NAD + L-Proline <=> NADH + 2 H+ + 1-Pyrroline-5-carboxylate | cytosol | 1.5.1.2 | ngo:NGO1905 | -
L-proline:(acceptor) oxidoreductase | L-Proline + A <=> 1-Pyrroline-5-carboxylate + AH2 | cytosol | 1.5.99.8 | ngk:NGK_1846 | -
rxn05776 | L-Proline => H2O | cytosol | 3.4.11.5 | ngk:NGK_0849 | -
Carbamoyl-phosphate:L-ornithine carbamoyltransferase | Ornithine + Carbamoylphosphate => Phosphate + H+ + Citrulline | cytosol | 2.1.3.3 | ngo:NGO1232 | -
L-Arginine,NADPH:oxygen oxidoreductase (nitric-oxide-forming) | 3 NADPH + 4 O2 + 2 L-Arginine + H+ => 4 H2O + 3 NADP + 2 Citrulline + 2 NO | cytosol | 1.14.13.39 | - | -

Genes: ndp:E2C04_14660, ngo:NGO0850, ngk:NGK_0164, ngk:NGK_0325, ngo:NGO1905, ngk:NGK_0035, ngk:NGK_1981, pmx:PERMA_1160, ngk:NGK_0957, ngk:NGK_0958, ngk:NGK_1846, ngk:NGK_0964, ngo:NGO1487, lib:E4T55_13080, nma:NMA1129, vei:Veis_0353, ngo:NGO1486, ngk:NGK_0849, ngk:NGK_1713, ngo:NGO1232, ngo:NGO0646